output_orthofinder_from_ec042 (PaulineGHG/aucomana): adeninyl adenosylcobamide biosynthesis from adenosylcobinamide-GDP
Organism: an organism or community that the file does not name
3 reactions and 3 genes.

- β-nicotinate D-ribonucleotide + adenine -> adenine ribotide phosphate + H+ + nicotinate in the cytosol. Nicotinate-nucleotide--dimethylbenzimidazole phosphoribosyltransferase, encoded by SF2059.
- adenosylcobinamide-GDP + adenine ribotide phosphate -> Coα-[α-(adenin-9-yl)]-Coβ-adenosylcobamide 5'-phosphate + GMP + H+ in the cytosol. cobalamin synthase, encoded by SF2060.
- Coα-[α-(adenin-9-yl)]-Coβ-adenosylcobamide 5'-phosphate + H2O -> Coα-[α-(adenin-7-yl)]-Coβ-adenosylcobamide + phosphate in the cytosol. alpha-ribazole phosphatase, encoded by SF0643.

Genes: SF2059, SF2060, SF0643